One subsystem of iANig1029 (ZenglerLab/AspergillusGEM), a genome-scale metabolic model of an organism or community that the file does not name: 6 reactions and 1 gene.

reaction | equation | compartment | EC | gene rule | PMID
allophanate hydrolase, mitochondria | 3 H+ + H2O + Allophanate -> 2 CO2 + 2 Ammonium | _m | 3.5.1.54 | ANiger1015_2686 | -
xanthine:NAD+ oxidoreductase | H2O + Nicotinamide adenine dinucleotide + Xanthine <-> H+ + Nicotinamide adenine dinucleotide - reduced + Urate | _c | - | - | -
urate:oxygen oxidoreductase | H2O [_c] + O2 [_c] + Urate [_c] <-> Hydrogen peroxide [_c] + 5Hydroxyisourate [_x] | several | - | - | -
5-hydroxyisourate amidohydrolase | H2O [_c] + 5Hydroxyisourate [_x] <-> 5 Hydroxy 2 oxo 4 ureido 2,5 dihydro 1H midazole 5 carboxylate [_x] | several | - | - | -
2-oxo-4-hydroxy-4-carboxy-5-ureidoimidazoline decarboxylase | 5 Hydroxy 2 oxo 4 ureido 2,5 dihydro 1H midazole 5 carboxylate [_x] <-> Allantoin [_c] + CO2 [_c] | several | - | - | -
Peroxidase | Hydrogen peroxide [_c] + Urate [_c] <-> 2 H+ [_c] + Urea [_c] + Alloxan [_x] | several | - | - | -

Subsystem: Urea cycle/amino group metabolism